29466.62 (emmamglass/Bacterial_Pathogens_GENRE_Database): Terpenoid backbone biosynthesis
Organism: Veillonella parvula
12 reactions and 11 genes.
The model file names no subsystems; reactions are grouped by the subsystem or pathway that their identifiers have in BiGG, VMH, KEGG or MetaCyc, so a group may be only a fragment of its pathway.
Gene identifiers with a prefix, such as vpr:Vpar_1547, appear to be sequence matches in KEGG and can belong to other species.

- 4--cytidine5-diphospho-2-C-methyl-D-erythritol + ATP <-> 2-phospho-4--cytidine5-diphospho-2-C-methyl-D-erythritol + ADP + H+ in the cytosol. Cdp-Me Kinase (EC 2.7.1.148), encoded by vpr:Vpar_1547.
- 2-C-methyl-D-erythritol2-4-cyclodiphosphate + CMP -> 2-phospho-4--cytidine5-diphospho-2-C-methyl-D-erythritol in the cytosol. 2-C-methyl-D-erythritol 2,4-cyclodiphosphate synthase (EC 4.6.1.12), encoded by vpr:Vpar_1018.
- S-Farnesyl protein + H2O <-> Peptide + Protein C-terminal S-farnesyl-L-cysteine in the cytosol. CAAX protease (EC 3.4.22.-, 3.4.24.84), encoded by pab:PAB0555.
- NADP + 2-C-methyl-D-erythritol4-phosphate <-> 1-deoxy-D-xylulose5-phosphate + NADPH + H+ in the cytosol. 1-Deoxy-D-xylulose-5-phosphate isomeroreductase (EC 1.1.1.267), encoded by vpr:Vpar_0863.
- 2 H+ + 2-C-methyl-D-erythritol2-4-cyclodiphosphate + 2 Reducedferredoxin <-> H2O + 1-Hydroxy-2-methyl-2-butenyl 4-diphosphate + 2 Oxidizedferredoxin in the cytosol. (E)-4-hydroxy-3-methylbut-2-en-1-yl-diphosphate:oxidized ferredoxin (EC 1.17.7.1), encoded by vpr:Vpar_0865 or azz:DEW08_08080.
- 1-Hydroxy-2-methyl-2-butenyl 4-diphosphate + NADH + H+ -> DMAPP + H2O + NAD in the cytosol. (E)-4-hydroxy-3-methylbut-2-en-1-yl diphosphate reductase (EC 1.17.1.2), encoded by tfr:BR63_04245 or piv:NCTC13079_00754.
- Isopentenyldiphosphate + DMAPP -> PPi + H+ + Geranyldiphosphate in the cytosol. (2E,6E)-farnesyl diphosphate synthetase (EC 2.5.1.1), encoded by vpr:Vpar_0921.
- Geranyldiphosphate + Isopentenyldiphosphate -> Farnesyldiphosphate + PPi + H+ in the cytosol. (2E,6E)-farnesyl diphosphate synthase (EC 2.5.1.10), encoded by vpr:Vpar_0921.
- Isopentenyldiphosphate + Farnesyldiphosphate -> Geranylgeranyl diphosphate + PPi + H+ in the cytosol. Trans,Trans-Farnesyl-Diphosphate:Isopentenyl-Diphosphate Farnesyltranstransferase (EC 2.5.1.29), encoded by vpr:Vpar_0921.
- 5 Isopentenyldiphosphate + Farnesyldiphosphate -> 5 PPi + 5 H+ + Farnesylfarnesylgeraniol in the cytosol. (2E,6E)-Farnesyl-Diphosphate:Isopentenyl-Diphosphate Farnesyltranstransferase (Adding 5 Isopentenyl Units) (EC 2.5.1.90), encoded by vpr:Vpar_1254.
- NADPH + H+ + 1-Hydroxy-2-methyl-2-butenyl 4-diphosphate -> Isopentenyldiphosphate + H2O + NADP in the cytosol. (E)-4-hydroxy-3-methylbut-2-en-1-yl diphosphate reductase (EC 1.17.1.2), encoded by tfr:BR63_04245 or piv:NCTC13079_00754.
- trans,trans,cis-Geranylgeranyl diphosphate + 7 Isopentenyldiphosphate -> Bactoprenyl diphosphate + 7 PPi + 7 H+ in the cytosol. Di-Trans,Poly-Cis-Decaprenyl-Diphosphate:Isopentenyl-Diphosphate (EC 2.5.1.31), encoded by vpr:Vpar_0861.

Genes: vpr:Vpar_1547, tfr:BR63_04245, piv:NCTC13079_00754, vpr:Vpar_1018, vpr:Vpar_0921, vpr:Vpar_0861, pab:PAB0555, vpr:Vpar_1254, vpr:Vpar_0863, vpr:Vpar_0865, azz:DEW08_08080